One subsystem of Aliivibrio_salmonicida_A_A32_bc76__testmultiplegenomes_RAST_fbamodel_SEED_model (TheMEMOLab/SalmonMicrobialGenomeAtlas_SMGA), a genome-scale metabolic model of Aliivibrio salmonicida: 4 reactions and 12 genes.
The model file names no subsystems; reactions are grouped by the subsystem or pathway that their identifiers have in BiGG, VMH, KEGG or MetaCyc, so a group may be only a fragment of its pathway.

reaction | equation | compartment | EC | gene rule | PMID
acetaldehyde:NAD+ oxidoreductase (CoA-acetylating) | NAD + CoA + Acetaldehyde <-> NADH + Acetyl-CoA + H+ | cytosol_0 | 1.2.1.10 | (Aliivibrio_salmonicida_A_A32_bc76__testmultiplegenomes.RAST.CDS.1883 or Aliivibrio_salmonicida_A_A32_bc76__testmultiplegenomes.RAST.CDS.1667 or Aliivibrio_salmonicida_A_A32_bc76__testmultiplegenomes.RAST.CDS.1668 or Aliivibrio_salmonicida_A_A32_bc76__testmultiplegenomes.RAST.CDS.1568) or Aliivibrio_salmonicida_A_A32_bc76__testmultiplegenomes.RAST.CDS.1883 | -
(S)-3-hydroxyacyl-CoA:NAD+ oxidoreductase | NAD + 4 H+ + (3S)-3-Hydroxyadipyl-CoA <-> NADH + 3-Oxoadipyl-CoA | cytosol_0 | 1.1.1.157, 1.1.1.35 | Aliivibrio_salmonicida_A_A32_bc76__testmultiplegenomes.RAST.CDS.2088 or Aliivibrio_salmonicida_A_A32_bc76__testmultiplegenomes.RAST.CDS.16 | -
2-oxopent-4-enoate hydratase | H2O + Oxopent-4-enoate -> 4-Hydroxy-2-oxovalerate | cytosol_0 | 4.2.1.80 | Aliivibrio_salmonicida_A_A32_bc76__testmultiplegenomes.RAST.CDS.1713 | -
L-Phenylalanine:2-oxoglutarate aminotransferase | 2-Oxoglutarate + L-Phenylalanine <-> L-Glutamate + Phenylpyruvate | cytosol_0 | 2.6.1.1, 2.6.1.5, 2.6.1.57 | Aliivibrio_salmonicida_A_A32_bc76__testmultiplegenomes.RAST.CDS.1780 or (Aliivibrio_salmonicida_A_A32_bc76__testmultiplegenomes.RAST.CDS.2888 or Aliivibrio_salmonicida_A_A32_bc76__testmultiplegenomes.RAST.CDS.1136 or Aliivibrio_salmonicida_A_A32_bc76__testmultiplegenomes.RAST.CDS.2317 or Aliivibrio_salmonicida_A_A32_bc76__testmultiplegenomes.RAST.CDS.1612) | -

Subsystem: Phenylalanine metabolism